Fatty Acid Metabolism in Mycobacterium tuberculosis H37Rv (part 4 of 5)
Subsystem of ecMycoModel_max (Blanka-Izso/GECKO), a genome-scale metabolic model of Mycobacterium tuberculosis H37Rv. It holds 1401 reactions and 91 genes.
The model file names no subsystems; reactions are grouped by the subsystem or pathway that their identifiers have in BiGG, VMH, KEGG or MetaCyc, so a group may be only a fragment of its pathway.

reaction | equation | compartment | EC | gene rule | PMID
FAD_1_EXP_49 | CoA + FAD + NAD+ + Octacosanoyl-CoA -> Acetyl-CoA + FADH2 + Hexsanoyl-CoA + NADH | cytosol | - | echA16 | -
FAD_1_EXP_5 | CoA + FAD + NAD+ + Octacosanoyl-CoA -> Acetyl-CoA + FADH2 + Hexsanoyl-CoA + NADH | cytosol | - | fadE5 | -
FAD_1_EXP_50 | CoA + FAD + NAD+ + Octacosanoyl-CoA -> Acetyl-CoA + FADH2 + Hexsanoyl-CoA + NADH | cytosol | - | echA17 | -
FAD_1_EXP_51 | CoA + FAD + NAD+ + Octacosanoyl-CoA -> Acetyl-CoA + FADH2 + Hexsanoyl-CoA + NADH | cytosol | - | echA19 | -
FAD_1_EXP_52 | CoA + FAD + NAD+ + Octacosanoyl-CoA -> Acetyl-CoA + FADH2 + Hexsanoyl-CoA + NADH | cytosol | - | echA20 | -
FAD_1_EXP_53 | CoA + FAD + NAD+ + Octacosanoyl-CoA -> Acetyl-CoA + FADH2 + Hexsanoyl-CoA + NADH | cytosol | - | echA21 | -
FAD_1_EXP_54 | CoA + FAD + NAD+ + Octacosanoyl-CoA -> Acetyl-CoA + FADH2 + Hexsanoyl-CoA + NADH | cytosol | - | echA6 | -
FAD_1_EXP_55 | CoA + FAD + NAD+ + Octacosanoyl-CoA -> Acetyl-CoA + FADH2 + Hexsanoyl-CoA + NADH | cytosol | - | Rv3374 | -
FAD_1_EXP_56 | CoA + FAD + NAD+ + Octacosanoyl-CoA -> Acetyl-CoA + FADH2 + Hexsanoyl-CoA + NADH | cytosol | - | echA18 and fadB2 | -
FAD_1_EXP_57 | CoA + FAD + NAD+ + Octacosanoyl-CoA -> Acetyl-CoA + FADH2 + Hexsanoyl-CoA + NADH | cytosol | - | fadB3 | -
FAD_1_EXP_58 | CoA + FAD + NAD+ + Octacosanoyl-CoA -> Acetyl-CoA + FADH2 + Hexsanoyl-CoA + NADH | cytosol | - | fadB5 | -
FAD_1_EXP_59 | CoA + FAD + NAD+ + Octacosanoyl-CoA -> Acetyl-CoA + FADH2 + Hexsanoyl-CoA + NADH | cytosol | - | fadB4 and fadA2 | -
FAD_1_EXP_6 | CoA + FAD + NAD+ + Octacosanoyl-CoA -> Acetyl-CoA + FADH2 + Hexsanoyl-CoA + NADH | cytosol | - | fadE6 | -
FAD_1_EXP_60 | CoA + FAD + NAD+ + Octacosanoyl-CoA -> Acetyl-CoA + FADH2 + Hexsanoyl-CoA + NADH | cytosol | - | fadA3 | -
FAD_1_EXP_61 | CoA + FAD + NAD+ + Octacosanoyl-CoA -> Acetyl-CoA + FADH2 + Hexsanoyl-CoA + NADH | cytosol | - | fadA5 | -
FAD_1_EXP_62 | CoA + FAD + NAD+ + Octacosanoyl-CoA -> Acetyl-CoA + FADH2 + Hexsanoyl-CoA + NADH | cytosol | - | fadA6 | -
FAD_1_EXP_63 | CoA + FAD + NAD+ + Octacosanoyl-CoA -> Acetyl-CoA + FADH2 + Hexsanoyl-CoA + NADH | cytosol | - | fadA4 | -
FAD_1_EXP_64 | CoA + FAD + NAD+ + Octacosanoyl-CoA -> Acetyl-CoA + FADH2 + Hexsanoyl-CoA + NADH | cytosol | - | Rv0859 | -
FAD_1_EXP_7 | CoA + FAD + NAD+ + Octacosanoyl-CoA -> Acetyl-CoA + FADH2 + Hexsanoyl-CoA + NADH | cytosol | - | fadE7 | -
FAD_1_EXP_8 | CoA + FAD + NAD+ + Octacosanoyl-CoA -> Acetyl-CoA + FADH2 + Hexsanoyl-CoA + NADH | cytosol | - | fadE9 | -
FAD_1_EXP_9 | CoA + FAD + NAD+ + Octacosanoyl-CoA -> Acetyl-CoA + FADH2 + Hexsanoyl-CoA + NADH | cytosol | - | fadE10 | -
FAD_20_EXP_1 | CoA + FAD + NAD+ + Nonadecan-1-ol-CoA -> Acetyl-CoA + FADH2 + Heptadecanoyl-CoA + NADH | cytosol | - | fadE1 | -
FAD_21_EXP_1 | CoA + FAD + Heptadecanoyl-CoA + NAD+ -> Acetyl-CoA + FADH2 + NADH + Pentadecanoyl-CoA | cytosol | - | fadE1 | -
FAD_22_EXP_1 | CoA + FAD + NAD+ + Pentadecanoyl-CoA -> Acetyl-CoA + FADH2 + NADH + Tridecanoyl-CoA | cytosol | - | fadE1 | -
FAD_23_EXP_1 | CoA + FAD + NAD+ + Tridecanoyl-CoA -> Acetyl-CoA + FADH2 + NADH + Undecanoyl Coenzyme A | cytosol | - | fadE1 | -
FAD_24_EXP_1 | CoA + FAD + NAD+ + Undecanoyl Coenzyme A -> Acetyl-CoA + FADH2 + NADH + Nonanoyl-CoA | cytosol | - | fadE1 | -
FAD_25_EXP_1 | CoA + FAD + NAD+ + Nonanoyl-CoA -> Acetyl-CoA + FADH2 + Heptanoyl Coenzyme A + NADH | cytosol | - | fadE1 | -
FAD_26_EXP_1 | CoA + FAD + Heptanoyl Coenzyme A + NAD+ -> Acetyl-CoA + FADH2 + NADH + Pentanoyl-CoA | cytosol | - | fadE1 | -
FAD_27_EXP_1 | CoA + FAD + NAD+ + Pentanoyl-CoA -> Acetyl-CoA + FADH2 + NADH + Propanoyl-CoA | cytosol | - | fadE1 | -
FAD_27_EXP_10 | CoA + FAD + NAD+ + Pentanoyl-CoA -> Acetyl-CoA + FADH2 + NADH + Propanoyl-CoA | cytosol | - | fadE12 | -
FAD_27_EXP_11 | CoA + FAD + NAD+ + Pentanoyl-CoA -> Acetyl-CoA + FADH2 + NADH + Propanoyl-CoA | cytosol | - | fadE13 | -
FAD_27_EXP_12 | CoA + FAD + NAD+ + Pentanoyl-CoA -> Acetyl-CoA + FADH2 + NADH + Propanoyl-CoA | cytosol | - | mbtN | -
FAD_27_EXP_13 | CoA + FAD + NAD+ + Pentanoyl-CoA -> Acetyl-CoA + FADH2 + NADH + Propanoyl-CoA | cytosol | - | fadE15 | -
FAD_27_EXP_14 | CoA + FAD + NAD+ + Pentanoyl-CoA -> Acetyl-CoA + FADH2 + NADH + Propanoyl-CoA | cytosol | - | fadE16 | -
FAD_27_EXP_15 | CoA + FAD + NAD+ + Pentanoyl-CoA -> Acetyl-CoA + FADH2 + NADH + Propanoyl-CoA | cytosol | - | fadE18 | -
FAD_27_EXP_16 | CoA + FAD + NAD+ + Pentanoyl-CoA -> Acetyl-CoA + FADH2 + NADH + Propanoyl-CoA | cytosol | - | fadE17 | -
FAD_27_EXP_17 | CoA + FAD + NAD+ + Pentanoyl-CoA -> Acetyl-CoA + FADH2 + NADH + Propanoyl-CoA | cytosol | - | fadE20 | -
FAD_27_EXP_18 | CoA + FAD + NAD+ + Pentanoyl-CoA -> Acetyl-CoA + FADH2 + NADH + Propanoyl-CoA | cytosol | - | fadE21 | -
FAD_27_EXP_19 | CoA + FAD + NAD+ + Pentanoyl-CoA -> Acetyl-CoA + FADH2 + NADH + Propanoyl-CoA | cytosol | - | fadE22 | -
FAD_27_EXP_2 | CoA + FAD + NAD+ + Pentanoyl-CoA -> Acetyl-CoA + FADH2 + NADH + Propanoyl-CoA | cytosol | - | fadE2 | -
FAD_27_EXP_20 | CoA + FAD + NAD+ + Pentanoyl-CoA -> Acetyl-CoA + FADH2 + NADH + Propanoyl-CoA | cytosol | - | fadE24 | -
FAD_27_EXP_21 | CoA + FAD + NAD+ + Pentanoyl-CoA -> Acetyl-CoA + FADH2 + NADH + Propanoyl-CoA | cytosol | - | fadE23 | -
FAD_27_EXP_22 | CoA + FAD + NAD+ + Pentanoyl-CoA -> Acetyl-CoA + FADH2 + NADH + Propanoyl-CoA | cytosol | - | fadE25 | -
FAD_27_EXP_23 | CoA + FAD + NAD+ + Pentanoyl-CoA -> Acetyl-CoA + FADH2 + NADH + Propanoyl-CoA | cytosol | - | fadE26 | -
FAD_27_EXP_24 | CoA + FAD + NAD+ + Pentanoyl-CoA -> Acetyl-CoA + FADH2 + NADH + Propanoyl-CoA | cytosol | - | fadE27 | -
FAD_27_EXP_25 | CoA + FAD + NAD+ + Pentanoyl-CoA -> Acetyl-CoA + FADH2 + NADH + Propanoyl-CoA | cytosol | - | fadE29 | -
FAD_27_EXP_26 | CoA + FAD + NAD+ + Pentanoyl-CoA -> Acetyl-CoA + FADH2 + NADH + Propanoyl-CoA | cytosol | - | fadE28 | -
FAD_27_EXP_27 | CoA + FAD + NAD+ + Pentanoyl-CoA -> Acetyl-CoA + FADH2 + NADH + Propanoyl-CoA | cytosol | - | fadE30 | -
FAD_27_EXP_28 | CoA + FAD + NAD+ + Pentanoyl-CoA -> Acetyl-CoA + FADH2 + NADH + Propanoyl-CoA | cytosol | - | fadE31 | -
FAD_27_EXP_29 | CoA + FAD + NAD+ + Pentanoyl-CoA -> Acetyl-CoA + FADH2 + NADH + Propanoyl-CoA | cytosol | - | fadE32 | -
FAD_27_EXP_3 | CoA + FAD + NAD+ + Pentanoyl-CoA -> Acetyl-CoA + FADH2 + NADH + Propanoyl-CoA | cytosol | - | Rv0215c | -
FAD_27_EXP_30 | CoA + FAD + NAD+ + Pentanoyl-CoA -> Acetyl-CoA + FADH2 + NADH + Propanoyl-CoA | cytosol | - | fadE33 | -
FAD_27_EXP_31 | CoA + FAD + NAD+ + Pentanoyl-CoA -> Acetyl-CoA + FADH2 + NADH + Propanoyl-CoA | cytosol | - | fadE34 | -
FAD_27_EXP_32 | CoA + FAD + NAD+ + Pentanoyl-CoA -> Acetyl-CoA + FADH2 + NADH + Propanoyl-CoA | cytosol | - | fadE36 | -
FAD_27_EXP_33 | CoA + FAD + NAD+ + Pentanoyl-CoA -> Acetyl-CoA + FADH2 + NADH + Propanoyl-CoA | cytosol | - | fadE35 | -
FAD_27_EXP_34 | CoA + FAD + NAD+ + Pentanoyl-CoA -> Acetyl-CoA + FADH2 + NADH + Propanoyl-CoA | cytosol | - | fadE8 | -
FAD_27_EXP_35 | CoA + FAD + NAD+ + Pentanoyl-CoA -> Acetyl-CoA + FADH2 + NADH + Propanoyl-CoA | cytosol | - | fadE19 and echA1 | -
FAD_27_EXP_36 | CoA + FAD + NAD+ + Pentanoyl-CoA -> Acetyl-CoA + FADH2 + NADH + Propanoyl-CoA | cytosol | - | echA2 | -
FAD_27_EXP_37 | CoA + FAD + NAD+ + Pentanoyl-CoA -> Acetyl-CoA + FADH2 + NADH + Propanoyl-CoA | cytosol | - | echA3 | -
FAD_27_EXP_38 | CoA + FAD + NAD+ + Pentanoyl-CoA -> Acetyl-CoA + FADH2 + NADH + Propanoyl-CoA | cytosol | - | echA4 | -
FAD_27_EXP_39 | CoA + FAD + NAD+ + Pentanoyl-CoA -> Acetyl-CoA + FADH2 + NADH + Propanoyl-CoA | cytosol | - | echA5 | -
FAD_27_EXP_4 | CoA + FAD + NAD+ + Pentanoyl-CoA -> Acetyl-CoA + FADH2 + NADH + Propanoyl-CoA | cytosol | - | fadE4 | -
FAD_27_EXP_40 | CoA + FAD + NAD+ + Pentanoyl-CoA -> Acetyl-CoA + FADH2 + NADH + Propanoyl-CoA | cytosol | - | echA7 | -
FAD_27_EXP_41 | CoA + FAD + NAD+ + Pentanoyl-CoA -> Acetyl-CoA + FADH2 + NADH + Propanoyl-CoA | cytosol | - | echA8 | -
FAD_27_EXP_42 | CoA + FAD + NAD+ + Pentanoyl-CoA -> Acetyl-CoA + FADH2 + NADH + Propanoyl-CoA | cytosol | - | echA9 | -
FAD_27_EXP_43 | CoA + FAD + NAD+ + Pentanoyl-CoA -> Acetyl-CoA + FADH2 + NADH + Propanoyl-CoA | cytosol | - | echA11 | -
FAD_27_EXP_44 | CoA + FAD + NAD+ + Pentanoyl-CoA -> Acetyl-CoA + FADH2 + NADH + Propanoyl-CoA | cytosol | - | echA10 | -
FAD_27_EXP_45 | CoA + FAD + NAD+ + Pentanoyl-CoA -> Acetyl-CoA + FADH2 + NADH + Propanoyl-CoA | cytosol | - | echA12 | -
FAD_27_EXP_46 | CoA + FAD + NAD+ + Pentanoyl-CoA -> Acetyl-CoA + FADH2 + NADH + Propanoyl-CoA | cytosol | - | echA13 | -
FAD_27_EXP_47 | CoA + FAD + NAD+ + Pentanoyl-CoA -> Acetyl-CoA + FADH2 + NADH + Propanoyl-CoA | cytosol | - | echA14 | -
FAD_27_EXP_48 | CoA + FAD + NAD+ + Pentanoyl-CoA -> Acetyl-CoA + FADH2 + NADH + Propanoyl-CoA | cytosol | - | echA15 | -
FAD_27_EXP_49 | CoA + FAD + NAD+ + Pentanoyl-CoA -> Acetyl-CoA + FADH2 + NADH + Propanoyl-CoA | cytosol | - | echA16 | -
FAD_27_EXP_5 | CoA + FAD + NAD+ + Pentanoyl-CoA -> Acetyl-CoA + FADH2 + NADH + Propanoyl-CoA | cytosol | - | fadE5 | -
FAD_27_EXP_50 | CoA + FAD + NAD+ + Pentanoyl-CoA -> Acetyl-CoA + FADH2 + NADH + Propanoyl-CoA | cytosol | - | echA17 | -
FAD_27_EXP_51 | CoA + FAD + NAD+ + Pentanoyl-CoA -> Acetyl-CoA + FADH2 + NADH + Propanoyl-CoA | cytosol | - | echA19 | -
FAD_27_EXP_52 | CoA + FAD + NAD+ + Pentanoyl-CoA -> Acetyl-CoA + FADH2 + NADH + Propanoyl-CoA | cytosol | - | echA20 | -
FAD_27_EXP_53 | CoA + FAD + NAD+ + Pentanoyl-CoA -> Acetyl-CoA + FADH2 + NADH + Propanoyl-CoA | cytosol | - | echA21 | -
FAD_27_EXP_54 | CoA + FAD + NAD+ + Pentanoyl-CoA -> Acetyl-CoA + FADH2 + NADH + Propanoyl-CoA | cytosol | - | echA6 | -
FAD_26_EXP_10 | CoA + FAD + Heptanoyl Coenzyme A + NAD+ -> Acetyl-CoA + FADH2 + NADH + Pentanoyl-CoA | cytosol | - | fadE12 | -
FAD_27_EXP_55 | CoA + FAD + NAD+ + Pentanoyl-CoA -> Acetyl-CoA + FADH2 + NADH + Propanoyl-CoA | cytosol | - | Rv3374 | -
FAD_27_EXP_56 | CoA + FAD + NAD+ + Pentanoyl-CoA -> Acetyl-CoA + FADH2 + NADH + Propanoyl-CoA | cytosol | - | echA18 and fadB2 | -
FAD_27_EXP_57 | CoA + FAD + NAD+ + Pentanoyl-CoA -> Acetyl-CoA + FADH2 + NADH + Propanoyl-CoA | cytosol | - | fadB3 | -
FAD_27_EXP_58 | CoA + FAD + NAD+ + Pentanoyl-CoA -> Acetyl-CoA + FADH2 + NADH + Propanoyl-CoA | cytosol | - | fadB5 | -
FAD_27_EXP_59 | CoA + FAD + NAD+ + Pentanoyl-CoA -> Acetyl-CoA + FADH2 + NADH + Propanoyl-CoA | cytosol | - | fadB4 and fadA2 | -
FAD_27_EXP_6 | CoA + FAD + NAD+ + Pentanoyl-CoA -> Acetyl-CoA + FADH2 + NADH + Propanoyl-CoA | cytosol | - | fadE6 | -
FAD_27_EXP_60 | CoA + FAD + NAD+ + Pentanoyl-CoA -> Acetyl-CoA + FADH2 + NADH + Propanoyl-CoA | cytosol | - | fadA3 | -
FAD_27_EXP_61 | CoA + FAD + NAD+ + Pentanoyl-CoA -> Acetyl-CoA + FADH2 + NADH + Propanoyl-CoA | cytosol | - | fadA5 | -
FAD_27_EXP_62 | CoA + FAD + NAD+ + Pentanoyl-CoA -> Acetyl-CoA + FADH2 + NADH + Propanoyl-CoA | cytosol | - | fadA6 | -
FAD_27_EXP_63 | CoA + FAD + NAD+ + Pentanoyl-CoA -> Acetyl-CoA + FADH2 + NADH + Propanoyl-CoA | cytosol | - | fadA4 | -
FAD_27_EXP_64 | CoA + FAD + NAD+ + Pentanoyl-CoA -> Acetyl-CoA + FADH2 + NADH + Propanoyl-CoA | cytosol | - | Rv0859 | -
FAD_27_EXP_7 | CoA + FAD + NAD+ + Pentanoyl-CoA -> Acetyl-CoA + FADH2 + NADH + Propanoyl-CoA | cytosol | - | fadE7 | -
FAD_27_EXP_8 | CoA + FAD + NAD+ + Pentanoyl-CoA -> Acetyl-CoA + FADH2 + NADH + Propanoyl-CoA | cytosol | - | fadE9 | -
FAD_27_EXP_9 | CoA + FAD + NAD+ + Pentanoyl-CoA -> Acetyl-CoA + FADH2 + NADH + Propanoyl-CoA | cytosol | - | fadE10 | -
FAD_26_EXP_11 | CoA + FAD + Heptanoyl Coenzyme A + NAD+ -> Acetyl-CoA + FADH2 + NADH + Pentanoyl-CoA | cytosol | - | fadE13 | -
FAD_26_EXP_12 | CoA + FAD + Heptanoyl Coenzyme A + NAD+ -> Acetyl-CoA + FADH2 + NADH + Pentanoyl-CoA | cytosol | - | mbtN | -
FAD_26_EXP_13 | CoA + FAD + Heptanoyl Coenzyme A + NAD+ -> Acetyl-CoA + FADH2 + NADH + Pentanoyl-CoA | cytosol | - | fadE15 | -
FAD_26_EXP_14 | CoA + FAD + Heptanoyl Coenzyme A + NAD+ -> Acetyl-CoA + FADH2 + NADH + Pentanoyl-CoA | cytosol | - | fadE16 | -
FAD_26_EXP_15 | CoA + FAD + Heptanoyl Coenzyme A + NAD+ -> Acetyl-CoA + FADH2 + NADH + Pentanoyl-CoA | cytosol | - | fadE18 | -
FAD_26_EXP_16 | CoA + FAD + Heptanoyl Coenzyme A + NAD+ -> Acetyl-CoA + FADH2 + NADH + Pentanoyl-CoA | cytosol | - | fadE17 | -
FAD_26_EXP_17 | CoA + FAD + Heptanoyl Coenzyme A + NAD+ -> Acetyl-CoA + FADH2 + NADH + Pentanoyl-CoA | cytosol | - | fadE20 | -
FAD_26_EXP_18 | CoA + FAD + Heptanoyl Coenzyme A + NAD+ -> Acetyl-CoA + FADH2 + NADH + Pentanoyl-CoA | cytosol | - | fadE21 | -
FAD_26_EXP_19 | CoA + FAD + Heptanoyl Coenzyme A + NAD+ -> Acetyl-CoA + FADH2 + NADH + Pentanoyl-CoA | cytosol | - | fadE22 | -
FAD_26_EXP_2 | CoA + FAD + Heptanoyl Coenzyme A + NAD+ -> Acetyl-CoA + FADH2 + NADH + Pentanoyl-CoA | cytosol | - | fadE2 | -
FAD_26_EXP_20 | CoA + FAD + Heptanoyl Coenzyme A + NAD+ -> Acetyl-CoA + FADH2 + NADH + Pentanoyl-CoA | cytosol | - | fadE24 | -
FAD_26_EXP_21 | CoA + FAD + Heptanoyl Coenzyme A + NAD+ -> Acetyl-CoA + FADH2 + NADH + Pentanoyl-CoA | cytosol | - | fadE23 | -
FAD_26_EXP_22 | CoA + FAD + Heptanoyl Coenzyme A + NAD+ -> Acetyl-CoA + FADH2 + NADH + Pentanoyl-CoA | cytosol | - | fadE25 | -
FAD_26_EXP_23 | CoA + FAD + Heptanoyl Coenzyme A + NAD+ -> Acetyl-CoA + FADH2 + NADH + Pentanoyl-CoA | cytosol | - | fadE26 | -
FAD_26_EXP_24 | CoA + FAD + Heptanoyl Coenzyme A + NAD+ -> Acetyl-CoA + FADH2 + NADH + Pentanoyl-CoA | cytosol | - | fadE27 | -
FAD_26_EXP_25 | CoA + FAD + Heptanoyl Coenzyme A + NAD+ -> Acetyl-CoA + FADH2 + NADH + Pentanoyl-CoA | cytosol | - | fadE29 | -
FAD_26_EXP_26 | CoA + FAD + Heptanoyl Coenzyme A + NAD+ -> Acetyl-CoA + FADH2 + NADH + Pentanoyl-CoA | cytosol | - | fadE28 | -
FAD_26_EXP_27 | CoA + FAD + Heptanoyl Coenzyme A + NAD+ -> Acetyl-CoA + FADH2 + NADH + Pentanoyl-CoA | cytosol | - | fadE30 | -
FAD_26_EXP_28 | CoA + FAD + Heptanoyl Coenzyme A + NAD+ -> Acetyl-CoA + FADH2 + NADH + Pentanoyl-CoA | cytosol | - | fadE31 | -
FAD_26_EXP_29 | CoA + FAD + Heptanoyl Coenzyme A + NAD+ -> Acetyl-CoA + FADH2 + NADH + Pentanoyl-CoA | cytosol | - | fadE32 | -
FAD_26_EXP_3 | CoA + FAD + Heptanoyl Coenzyme A + NAD+ -> Acetyl-CoA + FADH2 + NADH + Pentanoyl-CoA | cytosol | - | Rv0215c | -
FAD_26_EXP_30 | CoA + FAD + Heptanoyl Coenzyme A + NAD+ -> Acetyl-CoA + FADH2 + NADH + Pentanoyl-CoA | cytosol | - | fadE33 | -
FAD_26_EXP_31 | CoA + FAD + Heptanoyl Coenzyme A + NAD+ -> Acetyl-CoA + FADH2 + NADH + Pentanoyl-CoA | cytosol | - | fadE34 | -
FAD_26_EXP_32 | CoA + FAD + Heptanoyl Coenzyme A + NAD+ -> Acetyl-CoA + FADH2 + NADH + Pentanoyl-CoA | cytosol | - | fadE36 | -
FAD_26_EXP_33 | CoA + FAD + Heptanoyl Coenzyme A + NAD+ -> Acetyl-CoA + FADH2 + NADH + Pentanoyl-CoA | cytosol | - | fadE35 | -
FAD_26_EXP_34 | CoA + FAD + Heptanoyl Coenzyme A + NAD+ -> Acetyl-CoA + FADH2 + NADH + Pentanoyl-CoA | cytosol | - | fadE8 | -
FAD_26_EXP_35 | CoA + FAD + Heptanoyl Coenzyme A + NAD+ -> Acetyl-CoA + FADH2 + NADH + Pentanoyl-CoA | cytosol | - | fadE19 and echA1 | -
FAD_26_EXP_36 | CoA + FAD + Heptanoyl Coenzyme A + NAD+ -> Acetyl-CoA + FADH2 + NADH + Pentanoyl-CoA | cytosol | - | echA2 | -
FAD_26_EXP_37 | CoA + FAD + Heptanoyl Coenzyme A + NAD+ -> Acetyl-CoA + FADH2 + NADH + Pentanoyl-CoA | cytosol | - | echA3 | -
FAD_26_EXP_38 | CoA + FAD + Heptanoyl Coenzyme A + NAD+ -> Acetyl-CoA + FADH2 + NADH + Pentanoyl-CoA | cytosol | - | echA4 | -
FAD_26_EXP_39 | CoA + FAD + Heptanoyl Coenzyme A + NAD+ -> Acetyl-CoA + FADH2 + NADH + Pentanoyl-CoA | cytosol | - | echA5 | -
FAD_26_EXP_4 | CoA + FAD + Heptanoyl Coenzyme A + NAD+ -> Acetyl-CoA + FADH2 + NADH + Pentanoyl-CoA | cytosol | - | fadE4 | -
FAD_26_EXP_40 | CoA + FAD + Heptanoyl Coenzyme A + NAD+ -> Acetyl-CoA + FADH2 + NADH + Pentanoyl-CoA | cytosol | - | echA7 | -
FAD_26_EXP_41 | CoA + FAD + Heptanoyl Coenzyme A + NAD+ -> Acetyl-CoA + FADH2 + NADH + Pentanoyl-CoA | cytosol | - | echA8 | -
FAD_26_EXP_42 | CoA + FAD + Heptanoyl Coenzyme A + NAD+ -> Acetyl-CoA + FADH2 + NADH + Pentanoyl-CoA | cytosol | - | echA9 | -
FAD_26_EXP_43 | CoA + FAD + Heptanoyl Coenzyme A + NAD+ -> Acetyl-CoA + FADH2 + NADH + Pentanoyl-CoA | cytosol | - | echA11 | -
FAD_26_EXP_44 | CoA + FAD + Heptanoyl Coenzyme A + NAD+ -> Acetyl-CoA + FADH2 + NADH + Pentanoyl-CoA | cytosol | - | echA10 | -
FAD_26_EXP_45 | CoA + FAD + Heptanoyl Coenzyme A + NAD+ -> Acetyl-CoA + FADH2 + NADH + Pentanoyl-CoA | cytosol | - | echA12 | -
FAD_26_EXP_46 | CoA + FAD + Heptanoyl Coenzyme A + NAD+ -> Acetyl-CoA + FADH2 + NADH + Pentanoyl-CoA | cytosol | - | echA13 | -
FAD_26_EXP_47 | CoA + FAD + Heptanoyl Coenzyme A + NAD+ -> Acetyl-CoA + FADH2 + NADH + Pentanoyl-CoA | cytosol | - | echA14 | -
FAD_26_EXP_48 | CoA + FAD + Heptanoyl Coenzyme A + NAD+ -> Acetyl-CoA + FADH2 + NADH + Pentanoyl-CoA | cytosol | - | echA15 | -
FAD_26_EXP_49 | CoA + FAD + Heptanoyl Coenzyme A + NAD+ -> Acetyl-CoA + FADH2 + NADH + Pentanoyl-CoA | cytosol | - | echA16 | -
FAD_26_EXP_5 | CoA + FAD + Heptanoyl Coenzyme A + NAD+ -> Acetyl-CoA + FADH2 + NADH + Pentanoyl-CoA | cytosol | - | fadE5 | -
FAD_26_EXP_50 | CoA + FAD + Heptanoyl Coenzyme A + NAD+ -> Acetyl-CoA + FADH2 + NADH + Pentanoyl-CoA | cytosol | - | echA17 | -
FAD_26_EXP_51 | CoA + FAD + Heptanoyl Coenzyme A + NAD+ -> Acetyl-CoA + FADH2 + NADH + Pentanoyl-CoA | cytosol | - | echA19 | -
FAD_26_EXP_52 | CoA + FAD + Heptanoyl Coenzyme A + NAD+ -> Acetyl-CoA + FADH2 + NADH + Pentanoyl-CoA | cytosol | - | echA20 | -
FAD_26_EXP_53 | CoA + FAD + Heptanoyl Coenzyme A + NAD+ -> Acetyl-CoA + FADH2 + NADH + Pentanoyl-CoA | cytosol | - | echA21 | -
FAD_26_EXP_54 | CoA + FAD + Heptanoyl Coenzyme A + NAD+ -> Acetyl-CoA + FADH2 + NADH + Pentanoyl-CoA | cytosol | - | echA6 | -
FAD_25_EXP_10 | CoA + FAD + NAD+ + Nonanoyl-CoA -> Acetyl-CoA + FADH2 + Heptanoyl Coenzyme A + NADH | cytosol | - | fadE12 | -
FAD_26_EXP_55 | CoA + FAD + Heptanoyl Coenzyme A + NAD+ -> Acetyl-CoA + FADH2 + NADH + Pentanoyl-CoA | cytosol | - | Rv3374 | -
FAD_26_EXP_56 | CoA + FAD + Heptanoyl Coenzyme A + NAD+ -> Acetyl-CoA + FADH2 + NADH + Pentanoyl-CoA | cytosol | - | echA18 and fadB2 | -
FAD_26_EXP_57 | CoA + FAD + Heptanoyl Coenzyme A + NAD+ -> Acetyl-CoA + FADH2 + NADH + Pentanoyl-CoA | cytosol | - | fadB3 | -
FAD_26_EXP_58 | CoA + FAD + Heptanoyl Coenzyme A + NAD+ -> Acetyl-CoA + FADH2 + NADH + Pentanoyl-CoA | cytosol | - | fadB5 | -
FAD_26_EXP_59 | CoA + FAD + Heptanoyl Coenzyme A + NAD+ -> Acetyl-CoA + FADH2 + NADH + Pentanoyl-CoA | cytosol | - | fadB4 and fadA2 | -
FAD_26_EXP_6 | CoA + FAD + Heptanoyl Coenzyme A + NAD+ -> Acetyl-CoA + FADH2 + NADH + Pentanoyl-CoA | cytosol | - | fadE6 | -
FAD_26_EXP_60 | CoA + FAD + Heptanoyl Coenzyme A + NAD+ -> Acetyl-CoA + FADH2 + NADH + Pentanoyl-CoA | cytosol | - | fadA3 | -
FAD_26_EXP_61 | CoA + FAD + Heptanoyl Coenzyme A + NAD+ -> Acetyl-CoA + FADH2 + NADH + Pentanoyl-CoA | cytosol | - | fadA5 | -
FAD_26_EXP_62 | CoA + FAD + Heptanoyl Coenzyme A + NAD+ -> Acetyl-CoA + FADH2 + NADH + Pentanoyl-CoA | cytosol | - | fadA6 | -
FAD_26_EXP_63 | CoA + FAD + Heptanoyl Coenzyme A + NAD+ -> Acetyl-CoA + FADH2 + NADH + Pentanoyl-CoA | cytosol | - | fadA4 | -
FAD_26_EXP_64 | CoA + FAD + Heptanoyl Coenzyme A + NAD+ -> Acetyl-CoA + FADH2 + NADH + Pentanoyl-CoA | cytosol | - | Rv0859 | -
FAD_26_EXP_7 | CoA + FAD + Heptanoyl Coenzyme A + NAD+ -> Acetyl-CoA + FADH2 + NADH + Pentanoyl-CoA | cytosol | - | fadE7 | -
FAD_26_EXP_8 | CoA + FAD + Heptanoyl Coenzyme A + NAD+ -> Acetyl-CoA + FADH2 + NADH + Pentanoyl-CoA | cytosol | - | fadE9 | -
FAD_26_EXP_9 | CoA + FAD + Heptanoyl Coenzyme A + NAD+ -> Acetyl-CoA + FADH2 + NADH + Pentanoyl-CoA | cytosol | - | fadE10 | -
FAD_25_EXP_11 | CoA + FAD + NAD+ + Nonanoyl-CoA -> Acetyl-CoA + FADH2 + Heptanoyl Coenzyme A + NADH | cytosol | - | fadE13 | -
FAD_25_EXP_12 | CoA + FAD + NAD+ + Nonanoyl-CoA -> Acetyl-CoA + FADH2 + Heptanoyl Coenzyme A + NADH | cytosol | - | mbtN | -
FAD_25_EXP_13 | CoA + FAD + NAD+ + Nonanoyl-CoA -> Acetyl-CoA + FADH2 + Heptanoyl Coenzyme A + NADH | cytosol | - | fadE15 | -
FAD_25_EXP_14 | CoA + FAD + NAD+ + Nonanoyl-CoA -> Acetyl-CoA + FADH2 + Heptanoyl Coenzyme A + NADH | cytosol | - | fadE16 | -
FAD_25_EXP_15 | CoA + FAD + NAD+ + Nonanoyl-CoA -> Acetyl-CoA + FADH2 + Heptanoyl Coenzyme A + NADH | cytosol | - | fadE18 | -
FAD_25_EXP_16 | CoA + FAD + NAD+ + Nonanoyl-CoA -> Acetyl-CoA + FADH2 + Heptanoyl Coenzyme A + NADH | cytosol | - | fadE17 | -
FAD_25_EXP_17 | CoA + FAD + NAD+ + Nonanoyl-CoA -> Acetyl-CoA + FADH2 + Heptanoyl Coenzyme A + NADH | cytosol | - | fadE20 | -
FAD_25_EXP_18 | CoA + FAD + NAD+ + Nonanoyl-CoA -> Acetyl-CoA + FADH2 + Heptanoyl Coenzyme A + NADH | cytosol | - | fadE21 | -
FAD_25_EXP_19 | CoA + FAD + NAD+ + Nonanoyl-CoA -> Acetyl-CoA + FADH2 + Heptanoyl Coenzyme A + NADH | cytosol | - | fadE22 | -
FAD_25_EXP_2 | CoA + FAD + NAD+ + Nonanoyl-CoA -> Acetyl-CoA + FADH2 + Heptanoyl Coenzyme A + NADH | cytosol | - | fadE2 | -
FAD_25_EXP_20 | CoA + FAD + NAD+ + Nonanoyl-CoA -> Acetyl-CoA + FADH2 + Heptanoyl Coenzyme A + NADH | cytosol | - | fadE24 | -
FAD_25_EXP_21 | CoA + FAD + NAD+ + Nonanoyl-CoA -> Acetyl-CoA + FADH2 + Heptanoyl Coenzyme A + NADH | cytosol | - | fadE23 | -
FAD_25_EXP_22 | CoA + FAD + NAD+ + Nonanoyl-CoA -> Acetyl-CoA + FADH2 + Heptanoyl Coenzyme A + NADH | cytosol | - | fadE25 | -
FAD_25_EXP_23 | CoA + FAD + NAD+ + Nonanoyl-CoA -> Acetyl-CoA + FADH2 + Heptanoyl Coenzyme A + NADH | cytosol | - | fadE26 | -
FAD_25_EXP_24 | CoA + FAD + NAD+ + Nonanoyl-CoA -> Acetyl-CoA + FADH2 + Heptanoyl Coenzyme A + NADH | cytosol | - | fadE27 | -
FAD_25_EXP_25 | CoA + FAD + NAD+ + Nonanoyl-CoA -> Acetyl-CoA + FADH2 + Heptanoyl Coenzyme A + NADH | cytosol | - | fadE29 | -
FAD_25_EXP_26 | CoA + FAD + NAD+ + Nonanoyl-CoA -> Acetyl-CoA + FADH2 + Heptanoyl Coenzyme A + NADH | cytosol | - | fadE28 | -
FAD_25_EXP_27 | CoA + FAD + NAD+ + Nonanoyl-CoA -> Acetyl-CoA + FADH2 + Heptanoyl Coenzyme A + NADH | cytosol | - | fadE30 | -
FAD_25_EXP_28 | CoA + FAD + NAD+ + Nonanoyl-CoA -> Acetyl-CoA + FADH2 + Heptanoyl Coenzyme A + NADH | cytosol | - | fadE31 | -
FAD_25_EXP_29 | CoA + FAD + NAD+ + Nonanoyl-CoA -> Acetyl-CoA + FADH2 + Heptanoyl Coenzyme A + NADH | cytosol | - | fadE32 | -
FAD_25_EXP_3 | CoA + FAD + NAD+ + Nonanoyl-CoA -> Acetyl-CoA + FADH2 + Heptanoyl Coenzyme A + NADH | cytosol | - | Rv0215c | -
FAD_25_EXP_30 | CoA + FAD + NAD+ + Nonanoyl-CoA -> Acetyl-CoA + FADH2 + Heptanoyl Coenzyme A + NADH | cytosol | - | fadE33 | -
FAD_25_EXP_31 | CoA + FAD + NAD+ + Nonanoyl-CoA -> Acetyl-CoA + FADH2 + Heptanoyl Coenzyme A + NADH | cytosol | - | fadE34 | -
FAD_25_EXP_32 | CoA + FAD + NAD+ + Nonanoyl-CoA -> Acetyl-CoA + FADH2 + Heptanoyl Coenzyme A + NADH | cytosol | - | fadE36 | -
FAD_25_EXP_33 | CoA + FAD + NAD+ + Nonanoyl-CoA -> Acetyl-CoA + FADH2 + Heptanoyl Coenzyme A + NADH | cytosol | - | fadE35 | -
FAD_25_EXP_34 | CoA + FAD + NAD+ + Nonanoyl-CoA -> Acetyl-CoA + FADH2 + Heptanoyl Coenzyme A + NADH | cytosol | - | fadE8 | -
FAD_25_EXP_35 | CoA + FAD + NAD+ + Nonanoyl-CoA -> Acetyl-CoA + FADH2 + Heptanoyl Coenzyme A + NADH | cytosol | - | fadE19 and echA1 | -
FAD_25_EXP_36 | CoA + FAD + NAD+ + Nonanoyl-CoA -> Acetyl-CoA + FADH2 + Heptanoyl Coenzyme A + NADH | cytosol | - | echA2 | -
FAD_25_EXP_37 | CoA + FAD + NAD+ + Nonanoyl-CoA -> Acetyl-CoA + FADH2 + Heptanoyl Coenzyme A + NADH | cytosol | - | echA3 | -
FAD_25_EXP_38 | CoA + FAD + NAD+ + Nonanoyl-CoA -> Acetyl-CoA + FADH2 + Heptanoyl Coenzyme A + NADH | cytosol | - | echA4 | -
FAD_25_EXP_39 | CoA + FAD + NAD+ + Nonanoyl-CoA -> Acetyl-CoA + FADH2 + Heptanoyl Coenzyme A + NADH | cytosol | - | echA5 | -
FAD_25_EXP_4 | CoA + FAD + NAD+ + Nonanoyl-CoA -> Acetyl-CoA + FADH2 + Heptanoyl Coenzyme A + NADH | cytosol | - | fadE4 | -
FAD_25_EXP_40 | CoA + FAD + NAD+ + Nonanoyl-CoA -> Acetyl-CoA + FADH2 + Heptanoyl Coenzyme A + NADH | cytosol | - | echA7 | -
FAD_25_EXP_41 | CoA + FAD + NAD+ + Nonanoyl-CoA -> Acetyl-CoA + FADH2 + Heptanoyl Coenzyme A + NADH | cytosol | - | echA8 | -
FAD_25_EXP_42 | CoA + FAD + NAD+ + Nonanoyl-CoA -> Acetyl-CoA + FADH2 + Heptanoyl Coenzyme A + NADH | cytosol | - | echA9 | -
FAD_25_EXP_43 | CoA + FAD + NAD+ + Nonanoyl-CoA -> Acetyl-CoA + FADH2 + Heptanoyl Coenzyme A + NADH | cytosol | - | echA11 | -
FAD_25_EXP_44 | CoA + FAD + NAD+ + Nonanoyl-CoA -> Acetyl-CoA + FADH2 + Heptanoyl Coenzyme A + NADH | cytosol | - | echA10 | -
FAD_25_EXP_45 | CoA + FAD + NAD+ + Nonanoyl-CoA -> Acetyl-CoA + FADH2 + Heptanoyl Coenzyme A + NADH | cytosol | - | echA12 | -
FAD_25_EXP_46 | CoA + FAD + NAD+ + Nonanoyl-CoA -> Acetyl-CoA + FADH2 + Heptanoyl Coenzyme A + NADH | cytosol | - | echA13 | -
FAD_25_EXP_47 | CoA + FAD + NAD+ + Nonanoyl-CoA -> Acetyl-CoA + FADH2 + Heptanoyl Coenzyme A + NADH | cytosol | - | echA14 | -
FAD_25_EXP_48 | CoA + FAD + NAD+ + Nonanoyl-CoA -> Acetyl-CoA + FADH2 + Heptanoyl Coenzyme A + NADH | cytosol | - | echA15 | -
FAD_25_EXP_49 | CoA + FAD + NAD+ + Nonanoyl-CoA -> Acetyl-CoA + FADH2 + Heptanoyl Coenzyme A + NADH | cytosol | - | echA16 | -
FAD_25_EXP_5 | CoA + FAD + NAD+ + Nonanoyl-CoA -> Acetyl-CoA + FADH2 + Heptanoyl Coenzyme A + NADH | cytosol | - | fadE5 | -
FAD_25_EXP_50 | CoA + FAD + NAD+ + Nonanoyl-CoA -> Acetyl-CoA + FADH2 + Heptanoyl Coenzyme A + NADH | cytosol | - | echA17 | -
FAD_25_EXP_51 | CoA + FAD + NAD+ + Nonanoyl-CoA -> Acetyl-CoA + FADH2 + Heptanoyl Coenzyme A + NADH | cytosol | - | echA19 | -
FAD_25_EXP_52 | CoA + FAD + NAD+ + Nonanoyl-CoA -> Acetyl-CoA + FADH2 + Heptanoyl Coenzyme A + NADH | cytosol | - | echA20 | -
FAD_25_EXP_53 | CoA + FAD + NAD+ + Nonanoyl-CoA -> Acetyl-CoA + FADH2 + Heptanoyl Coenzyme A + NADH | cytosol | - | echA21 | -
FAD_25_EXP_54 | CoA + FAD + NAD+ + Nonanoyl-CoA -> Acetyl-CoA + FADH2 + Heptanoyl Coenzyme A + NADH | cytosol | - | echA6 | -
FAD_24_EXP_10 | CoA + FAD + NAD+ + Undecanoyl Coenzyme A -> Acetyl-CoA + FADH2 + NADH + Nonanoyl-CoA | cytosol | - | fadE12 | -
FAD_25_EXP_55 | CoA + FAD + NAD+ + Nonanoyl-CoA -> Acetyl-CoA + FADH2 + Heptanoyl Coenzyme A + NADH | cytosol | - | Rv3374 | -
FAD_25_EXP_56 | CoA + FAD + NAD+ + Nonanoyl-CoA -> Acetyl-CoA + FADH2 + Heptanoyl Coenzyme A + NADH | cytosol | - | echA18 and fadB2 | -
FAD_25_EXP_57 | CoA + FAD + NAD+ + Nonanoyl-CoA -> Acetyl-CoA + FADH2 + Heptanoyl Coenzyme A + NADH | cytosol | - | fadB3 | -
FAD_25_EXP_58 | CoA + FAD + NAD+ + Nonanoyl-CoA -> Acetyl-CoA + FADH2 + Heptanoyl Coenzyme A + NADH | cytosol | - | fadB5 | -
FAD_25_EXP_59 | CoA + FAD + NAD+ + Nonanoyl-CoA -> Acetyl-CoA + FADH2 + Heptanoyl Coenzyme A + NADH | cytosol | - | fadB4 and fadA2 | -
FAD_25_EXP_6 | CoA + FAD + NAD+ + Nonanoyl-CoA -> Acetyl-CoA + FADH2 + Heptanoyl Coenzyme A + NADH | cytosol | - | fadE6 | -
FAD_25_EXP_60 | CoA + FAD + NAD+ + Nonanoyl-CoA -> Acetyl-CoA + FADH2 + Heptanoyl Coenzyme A + NADH | cytosol | - | fadA3 | -
FAD_25_EXP_61 | CoA + FAD + NAD+ + Nonanoyl-CoA -> Acetyl-CoA + FADH2 + Heptanoyl Coenzyme A + NADH | cytosol | - | fadA5 | -
FAD_25_EXP_62 | CoA + FAD + NAD+ + Nonanoyl-CoA -> Acetyl-CoA + FADH2 + Heptanoyl Coenzyme A + NADH | cytosol | - | fadA6 | -
FAD_25_EXP_63 | CoA + FAD + NAD+ + Nonanoyl-CoA -> Acetyl-CoA + FADH2 + Heptanoyl Coenzyme A + NADH | cytosol | - | fadA4 | -
FAD_25_EXP_64 | CoA + FAD + NAD+ + Nonanoyl-CoA -> Acetyl-CoA + FADH2 + Heptanoyl Coenzyme A + NADH | cytosol | - | Rv0859 | -
FAD_25_EXP_7 | CoA + FAD + NAD+ + Nonanoyl-CoA -> Acetyl-CoA + FADH2 + Heptanoyl Coenzyme A + NADH | cytosol | - | fadE7 | -
FAD_25_EXP_8 | CoA + FAD + NAD+ + Nonanoyl-CoA -> Acetyl-CoA + FADH2 + Heptanoyl Coenzyme A + NADH | cytosol | - | fadE9 | -
FAD_25_EXP_9 | CoA + FAD + NAD+ + Nonanoyl-CoA -> Acetyl-CoA + FADH2 + Heptanoyl Coenzyme A + NADH | cytosol | - | fadE10 | -
FAD_24_EXP_11 | CoA + FAD + NAD+ + Undecanoyl Coenzyme A -> Acetyl-CoA + FADH2 + NADH + Nonanoyl-CoA | cytosol | - | fadE13 | -
FAD_24_EXP_12 | CoA + FAD + NAD+ + Undecanoyl Coenzyme A -> Acetyl-CoA + FADH2 + NADH + Nonanoyl-CoA | cytosol | - | mbtN | -
FAD_24_EXP_13 | CoA + FAD + NAD+ + Undecanoyl Coenzyme A -> Acetyl-CoA + FADH2 + NADH + Nonanoyl-CoA | cytosol | - | fadE15 | -
FAD_24_EXP_14 | CoA + FAD + NAD+ + Undecanoyl Coenzyme A -> Acetyl-CoA + FADH2 + NADH + Nonanoyl-CoA | cytosol | - | fadE16 | -
FAD_24_EXP_15 | CoA + FAD + NAD+ + Undecanoyl Coenzyme A -> Acetyl-CoA + FADH2 + NADH + Nonanoyl-CoA | cytosol | - | fadE18 | -
FAD_24_EXP_16 | CoA + FAD + NAD+ + Undecanoyl Coenzyme A -> Acetyl-CoA + FADH2 + NADH + Nonanoyl-CoA | cytosol | - | fadE17 | -
FAD_24_EXP_17 | CoA + FAD + NAD+ + Undecanoyl Coenzyme A -> Acetyl-CoA + FADH2 + NADH + Nonanoyl-CoA | cytosol | - | fadE20 | -
FAD_24_EXP_18 | CoA + FAD + NAD+ + Undecanoyl Coenzyme A -> Acetyl-CoA + FADH2 + NADH + Nonanoyl-CoA | cytosol | - | fadE21 | -
FAD_24_EXP_19 | CoA + FAD + NAD+ + Undecanoyl Coenzyme A -> Acetyl-CoA + FADH2 + NADH + Nonanoyl-CoA | cytosol | - | fadE22 | -
FAD_24_EXP_2 | CoA + FAD + NAD+ + Undecanoyl Coenzyme A -> Acetyl-CoA + FADH2 + NADH + Nonanoyl-CoA | cytosol | - | fadE2 | -
FAD_24_EXP_20 | CoA + FAD + NAD+ + Undecanoyl Coenzyme A -> Acetyl-CoA + FADH2 + NADH + Nonanoyl-CoA | cytosol | - | fadE24 | -
FAD_24_EXP_21 | CoA + FAD + NAD+ + Undecanoyl Coenzyme A -> Acetyl-CoA + FADH2 + NADH + Nonanoyl-CoA | cytosol | - | fadE23 | -
FAD_24_EXP_22 | CoA + FAD + NAD+ + Undecanoyl Coenzyme A -> Acetyl-CoA + FADH2 + NADH + Nonanoyl-CoA | cytosol | - | fadE25 | -
FAD_24_EXP_23 | CoA + FAD + NAD+ + Undecanoyl Coenzyme A -> Acetyl-CoA + FADH2 + NADH + Nonanoyl-CoA | cytosol | - | fadE26 | -
FAD_24_EXP_24 | CoA + FAD + NAD+ + Undecanoyl Coenzyme A -> Acetyl-CoA + FADH2 + NADH + Nonanoyl-CoA | cytosol | - | fadE27 | -
FAD_24_EXP_25 | CoA + FAD + NAD+ + Undecanoyl Coenzyme A -> Acetyl-CoA + FADH2 + NADH + Nonanoyl-CoA | cytosol | - | fadE29 | -
FAD_24_EXP_26 | CoA + FAD + NAD+ + Undecanoyl Coenzyme A -> Acetyl-CoA + FADH2 + NADH + Nonanoyl-CoA | cytosol | - | fadE28 | -
FAD_24_EXP_27 | CoA + FAD + NAD+ + Undecanoyl Coenzyme A -> Acetyl-CoA + FADH2 + NADH + Nonanoyl-CoA | cytosol | - | fadE30 | -
FAD_24_EXP_28 | CoA + FAD + NAD+ + Undecanoyl Coenzyme A -> Acetyl-CoA + FADH2 + NADH + Nonanoyl-CoA | cytosol | - | fadE31 | -
FAD_24_EXP_29 | CoA + FAD + NAD+ + Undecanoyl Coenzyme A -> Acetyl-CoA + FADH2 + NADH + Nonanoyl-CoA | cytosol | - | fadE32 | -
FAD_24_EXP_3 | CoA + FAD + NAD+ + Undecanoyl Coenzyme A -> Acetyl-CoA + FADH2 + NADH + Nonanoyl-CoA | cytosol | - | Rv0215c | -
FAD_24_EXP_30 | CoA + FAD + NAD+ + Undecanoyl Coenzyme A -> Acetyl-CoA + FADH2 + NADH + Nonanoyl-CoA | cytosol | - | fadE33 | -
FAD_24_EXP_31 | CoA + FAD + NAD+ + Undecanoyl Coenzyme A -> Acetyl-CoA + FADH2 + NADH + Nonanoyl-CoA | cytosol | - | fadE34 | -
FAD_24_EXP_32 | CoA + FAD + NAD+ + Undecanoyl Coenzyme A -> Acetyl-CoA + FADH2 + NADH + Nonanoyl-CoA | cytosol | - | fadE36 | -
FAD_24_EXP_33 | CoA + FAD + NAD+ + Undecanoyl Coenzyme A -> Acetyl-CoA + FADH2 + NADH + Nonanoyl-CoA | cytosol | - | fadE35 | -
FAD_24_EXP_34 | CoA + FAD + NAD+ + Undecanoyl Coenzyme A -> Acetyl-CoA + FADH2 + NADH + Nonanoyl-CoA | cytosol | - | fadE8 | -
FAD_24_EXP_35 | CoA + FAD + NAD+ + Undecanoyl Coenzyme A -> Acetyl-CoA + FADH2 + NADH + Nonanoyl-CoA | cytosol | - | fadE19 and echA1 | -
FAD_24_EXP_36 | CoA + FAD + NAD+ + Undecanoyl Coenzyme A -> Acetyl-CoA + FADH2 + NADH + Nonanoyl-CoA | cytosol | - | echA2 | -
FAD_24_EXP_37 | CoA + FAD + NAD+ + Undecanoyl Coenzyme A -> Acetyl-CoA + FADH2 + NADH + Nonanoyl-CoA | cytosol | - | echA3 | -
FAD_24_EXP_38 | CoA + FAD + NAD+ + Undecanoyl Coenzyme A -> Acetyl-CoA + FADH2 + NADH + Nonanoyl-CoA | cytosol | - | echA4 | -
FAD_24_EXP_39 | CoA + FAD + NAD+ + Undecanoyl Coenzyme A -> Acetyl-CoA + FADH2 + NADH + Nonanoyl-CoA | cytosol | - | echA5 | -
FAD_24_EXP_4 | CoA + FAD + NAD+ + Undecanoyl Coenzyme A -> Acetyl-CoA + FADH2 + NADH + Nonanoyl-CoA | cytosol | - | fadE4 | -
FAD_24_EXP_40 | CoA + FAD + NAD+ + Undecanoyl Coenzyme A -> Acetyl-CoA + FADH2 + NADH + Nonanoyl-CoA | cytosol | - | echA7 | -
FAD_24_EXP_41 | CoA + FAD + NAD+ + Undecanoyl Coenzyme A -> Acetyl-CoA + FADH2 + NADH + Nonanoyl-CoA | cytosol | - | echA8 | -
FAD_24_EXP_42 | CoA + FAD + NAD+ + Undecanoyl Coenzyme A -> Acetyl-CoA + FADH2 + NADH + Nonanoyl-CoA | cytosol | - | echA9 | -
FAD_24_EXP_43 | CoA + FAD + NAD+ + Undecanoyl Coenzyme A -> Acetyl-CoA + FADH2 + NADH + Nonanoyl-CoA | cytosol | - | echA11 | -
FAD_24_EXP_44 | CoA + FAD + NAD+ + Undecanoyl Coenzyme A -> Acetyl-CoA + FADH2 + NADH + Nonanoyl-CoA | cytosol | - | echA10 | -
FAD_24_EXP_45 | CoA + FAD + NAD+ + Undecanoyl Coenzyme A -> Acetyl-CoA + FADH2 + NADH + Nonanoyl-CoA | cytosol | - | echA12 | -
FAD_24_EXP_46 | CoA + FAD + NAD+ + Undecanoyl Coenzyme A -> Acetyl-CoA + FADH2 + NADH + Nonanoyl-CoA | cytosol | - | echA13 | -
FAD_24_EXP_47 | CoA + FAD + NAD+ + Undecanoyl Coenzyme A -> Acetyl-CoA + FADH2 + NADH + Nonanoyl-CoA | cytosol | - | echA14 | -
FAD_24_EXP_48 | CoA + FAD + NAD+ + Undecanoyl Coenzyme A -> Acetyl-CoA + FADH2 + NADH + Nonanoyl-CoA | cytosol | - | echA15 | -
FAD_24_EXP_49 | CoA + FAD + NAD+ + Undecanoyl Coenzyme A -> Acetyl-CoA + FADH2 + NADH + Nonanoyl-CoA | cytosol | - | echA16 | -
FAD_24_EXP_5 | CoA + FAD + NAD+ + Undecanoyl Coenzyme A -> Acetyl-CoA + FADH2 + NADH + Nonanoyl-CoA | cytosol | - | fadE5 | -
FAD_24_EXP_50 | CoA + FAD + NAD+ + Undecanoyl Coenzyme A -> Acetyl-CoA + FADH2 + NADH + Nonanoyl-CoA | cytosol | - | echA17 | -
FAD_24_EXP_51 | CoA + FAD + NAD+ + Undecanoyl Coenzyme A -> Acetyl-CoA + FADH2 + NADH + Nonanoyl-CoA | cytosol | - | echA19 | -
FAD_24_EXP_52 | CoA + FAD + NAD+ + Undecanoyl Coenzyme A -> Acetyl-CoA + FADH2 + NADH + Nonanoyl-CoA | cytosol | - | echA20 | -
FAD_24_EXP_53 | CoA + FAD + NAD+ + Undecanoyl Coenzyme A -> Acetyl-CoA + FADH2 + NADH + Nonanoyl-CoA | cytosol | - | echA21 | -
FAD_24_EXP_54 | CoA + FAD + NAD+ + Undecanoyl Coenzyme A -> Acetyl-CoA + FADH2 + NADH + Nonanoyl-CoA | cytosol | - | echA6 | -
FAD_23_EXP_10 | CoA + FAD + NAD+ + Tridecanoyl-CoA -> Acetyl-CoA + FADH2 + NADH + Undecanoyl Coenzyme A | cytosol | - | fadE12 | -
FAD_24_EXP_55 | CoA + FAD + NAD+ + Undecanoyl Coenzyme A -> Acetyl-CoA + FADH2 + NADH + Nonanoyl-CoA | cytosol | - | Rv3374 | -
FAD_24_EXP_56 | CoA + FAD + NAD+ + Undecanoyl Coenzyme A -> Acetyl-CoA + FADH2 + NADH + Nonanoyl-CoA | cytosol | - | echA18 and fadB2 | -
FAD_24_EXP_57 | CoA + FAD + NAD+ + Undecanoyl Coenzyme A -> Acetyl-CoA + FADH2 + NADH + Nonanoyl-CoA | cytosol | - | fadB3 | -
FAD_24_EXP_58 | CoA + FAD + NAD+ + Undecanoyl Coenzyme A -> Acetyl-CoA + FADH2 + NADH + Nonanoyl-CoA | cytosol | - | fadB5 | -
FAD_24_EXP_59 | CoA + FAD + NAD+ + Undecanoyl Coenzyme A -> Acetyl-CoA + FADH2 + NADH + Nonanoyl-CoA | cytosol | - | fadB4 and fadA2 | -
FAD_24_EXP_6 | CoA + FAD + NAD+ + Undecanoyl Coenzyme A -> Acetyl-CoA + FADH2 + NADH + Nonanoyl-CoA | cytosol | - | fadE6 | -
FAD_24_EXP_60 | CoA + FAD + NAD+ + Undecanoyl Coenzyme A -> Acetyl-CoA + FADH2 + NADH + Nonanoyl-CoA | cytosol | - | fadA3 | -
FAD_24_EXP_61 | CoA + FAD + NAD+ + Undecanoyl Coenzyme A -> Acetyl-CoA + FADH2 + NADH + Nonanoyl-CoA | cytosol | - | fadA5 | -
FAD_24_EXP_62 | CoA + FAD + NAD+ + Undecanoyl Coenzyme A -> Acetyl-CoA + FADH2 + NADH + Nonanoyl-CoA | cytosol | - | fadA6 | -
FAD_24_EXP_63 | CoA + FAD + NAD+ + Undecanoyl Coenzyme A -> Acetyl-CoA + FADH2 + NADH + Nonanoyl-CoA | cytosol | - | fadA4 | -
FAD_24_EXP_64 | CoA + FAD + NAD+ + Undecanoyl Coenzyme A -> Acetyl-CoA + FADH2 + NADH + Nonanoyl-CoA | cytosol | - | Rv0859 | -
FAD_24_EXP_7 | CoA + FAD + NAD+ + Undecanoyl Coenzyme A -> Acetyl-CoA + FADH2 + NADH + Nonanoyl-CoA | cytosol | - | fadE7 | -
FAD_24_EXP_8 | CoA + FAD + NAD+ + Undecanoyl Coenzyme A -> Acetyl-CoA + FADH2 + NADH + Nonanoyl-CoA | cytosol | - | fadE9 | -
FAD_24_EXP_9 | CoA + FAD + NAD+ + Undecanoyl Coenzyme A -> Acetyl-CoA + FADH2 + NADH + Nonanoyl-CoA | cytosol | - | fadE10 | -
FAD_23_EXP_11 | CoA + FAD + NAD+ + Tridecanoyl-CoA -> Acetyl-CoA + FADH2 + NADH + Undecanoyl Coenzyme A | cytosol | - | fadE13 | -
FAD_23_EXP_12 | CoA + FAD + NAD+ + Tridecanoyl-CoA -> Acetyl-CoA + FADH2 + NADH + Undecanoyl Coenzyme A | cytosol | - | mbtN | -
FAD_23_EXP_13 | CoA + FAD + NAD+ + Tridecanoyl-CoA -> Acetyl-CoA + FADH2 + NADH + Undecanoyl Coenzyme A | cytosol | - | fadE15 | -
FAD_23_EXP_14 | CoA + FAD + NAD+ + Tridecanoyl-CoA -> Acetyl-CoA + FADH2 + NADH + Undecanoyl Coenzyme A | cytosol | - | fadE16 | -
FAD_23_EXP_15 | CoA + FAD + NAD+ + Tridecanoyl-CoA -> Acetyl-CoA + FADH2 + NADH + Undecanoyl Coenzyme A | cytosol | - | fadE18 | -
FAD_23_EXP_16 | CoA + FAD + NAD+ + Tridecanoyl-CoA -> Acetyl-CoA + FADH2 + NADH + Undecanoyl Coenzyme A | cytosol | - | fadE17 | -
FAD_23_EXP_17 | CoA + FAD + NAD+ + Tridecanoyl-CoA -> Acetyl-CoA + FADH2 + NADH + Undecanoyl Coenzyme A | cytosol | - | fadE20 | -
FAD_23_EXP_18 | CoA + FAD + NAD+ + Tridecanoyl-CoA -> Acetyl-CoA + FADH2 + NADH + Undecanoyl Coenzyme A | cytosol | - | fadE21 | -